Cholesterol metabolism in Bacteroides vulgatus ATCC 8482
Subsystem of AGORA2 Bacteroides vulgatus ATCC 8482, a genome-scale metabolic model of Bacteroides vulgatus ATCC 8482, version 2.01. It holds 4 reactions and 3 genes.

- Dimethylallyl diphosphate + Isopentenyl diphosphate => Geranyl diphosphate + Diphosphate in the cytosol. Dimethylallyltranstransferase (EC 2.5.1.1), encoded by (435590.12.peg.1293 or 435590.12.peg.2073) and 435590.12.peg.1293 and (435590.12.peg.1293 or 435590.12.peg.2073) and (435590.12.peg.1293 or 435590.12.peg.2073). Rhea 22411; KEGG R01658; MetaNetX MNXR97512.
- Geranyl diphosphate + Isopentenyl diphosphate => Farnesyl diphosphate + Diphosphate in the cytosol. Geranyltranstransferase (EC 2.5.1.10), encoded by (435590.12.peg.1293 or 435590.12.peg.2073) and 435590.12.peg.1293 and (435590.12.peg.1293 or 435590.12.peg.2073) and (435590.12.peg.1293 or 435590.12.peg.2073). Rhea 19364; KEGG R02003; MetaNetX MNXR99634.
- Farnesyl diphosphate + Isopentenyl diphosphate => 2-trans,6-trans,10-trans-geranylgeranyl diphosphate(3-) + Diphosphate in the cytosol. Farnesyltranstransferase (EC 2.5.1.29), encoded by 435590.12.peg.1293 or (435590.12.peg.1293 or 435590.12.peg.2073). MetaNetX MNXR55435.
- Farnesyl diphosphate + Isopentenyl diphosphate => Diphosphate + trans,trans,cis-Geranylgeranyl diphosphate in the cytosol. Farnesyltranstransferase (Trans, Trans, Cis-Geranylgeranyl Diphosphate-Generating) (EC 2.5.1.-), encoded by 435590.12.peg.914. MetaNetX MNXR99666.

Genes: 435590.12.peg.1293, 435590.12.peg.2073, 435590.12.peg.914